Pathway: Biosynthesis of secondary metabolites - Bacillus thuringiensis YWC2-8 (part 2 of 2)
KEGG pathway bthy01110
Organism: Bacillus thuringiensis YWC2-8 (Prokaryotes > Bacteria > Bacilli > Bacillus)
Projected from a reference pathway through KEGG orthologs, so not all of it need apply to this organism.
Only part of this genome's gene assignments is listed here.

[Further reactions]
- Malonyl-CoA <=> Dodecanoyl-[acyl-carrier protein]. Malonyl-CoA + Acetyl-CoA <=> Dodecanoyl-[acyl-carrier protein] (R11671). Catalysed by 3-oxoacyl-[acyl-carrier protein] reductase: AQ980_10665.
- L-Aspartate <=> Oxaloacetate. L-Aspartate + 2-Oxoglutarate <=> Oxaloacetate + L-Glutamate (R00355, EC 2.6.1.1). Catalysed by aspartate aminotransferase: AQ980_22060.
- Oxaloacetate <=> Phosphoenolpyruvate. ATP + Oxaloacetate <=> ADP + Phosphoenolpyruvate + CO2 (R00341, EC 4.1.1.49). Catalysed by phosphoenolpyruvate carboxykinase (ATP): AQ980_06005.
- Pyruvate <=> Phosphoenolpyruvate. ATP + Pyruvate <=> ADP + Phosphoenolpyruvate (R00200, EC 2.7.1.40). Catalysed by pyruvate kinase: AQ980_06885, AQ980_13375.
- Pyruvate <=> Acetyl-CoA. Pyruvate + CoA + NAD+ <=> Acetyl-CoA + CO2 + NADH + H+ (R00209, EC 1.2.1.104). Catalysed by pyruvate dehydrogenase E1 component subunit alpha: AQ980_10060; pyruvate dehydrogenase E1 component subunit beta: AQ980_10065; dihydrolipoyl dehydrogenase: AQ980_09020, AQ980_10075, acoL; pyruvate dehydrogenase E2 component (dihydrolipoyllysine-residue acetyltransferase): AQ980_10070, AQ980_15080.
- Pyruvate <=> Acetyl-CoA. 2 Reduced ferredoxin + Acetyl-CoA + CO2 + 2 H+ <=> 2 Oxidized ferredoxin + Pyruvate + CoA (R01196, EC 1.2.7.11). Catalysed by 2-oxoglutarate/2-oxoacid ferredoxin oxidoreductase subunit alpha: AQ980_11055; 2-oxoglutarate/2-oxoacid ferredoxin oxidoreductase subunit beta: AQ980_11060.
- Dopamine <=> 3,4-Dihydroxyphenylacetaldehyde. Dopamine + H2O + Oxygen <=> 3,4-Dihydroxyphenylacetaldehyde + Ammonia + Hydrogen peroxide (R04300, EC 1.4.3.4). Catalysed by monoamine oxidase: AQ980_20055, AQ980_20560.
- L-Tyrosine <=> 3-(4-Hydroxyphenyl)pyruvate. L-Tyrosine + 2-Oxoglutarate <=> 3-(4-Hydroxyphenyl)pyruvate + L-Glutamate (R00734, EC 2.6.1.1, 2.6.1.9). Catalysed by aspartate aminotransferase: AQ980_22060; histidinol-phosphate aminotransferase: AQ980_15995, AQ980_22210.
- 2,3-Dihydroxybenzoate <=> Enterochelin. 6 ATP + 3 2,3-Dihydroxybenzoate + 3 L-Serine <=> Enterochelin + 6 AMP + 6 Diphosphate (R07644, EC 6.3.2.14). Catalysed by 2,3-dihydroxybenzoate---[aryl-carrier protein] ligase: entE (AQ980_18095).
- L-Valine <=> 3-Methyl-2-oxobutanoic acid. L-Valine + H2O + NAD+ <=> 3-Methyl-2-oxobutanoic acid + Ammonia + NADH + H+ (R01434, EC 1.4.1.9). Catalysed by leucine dehydrogenase: AQ980_09010.
- L-Isoleucine <=> (S)-3-Methyl-2-oxopentanoic acid. L-Isoleucine + NAD+ + H2O <=> (S)-3-Methyl-2-oxopentanoic acid + Ammonia + NADH + H+ (R02196, EC 1.4.1.9). Catalysed by leucine dehydrogenase: AQ980_09010.
- 2-Oxoglutarate <=> Succinyl-CoA. 2 Reduced ferredoxin + Succinyl-CoA + CO2 + 2 H+ <=> 2 Oxidized ferredoxin + 2-Oxoglutarate + CoA (R01197, EC 1.2.7.11, 1.2.7.3). Catalysed by 2-oxoglutarate/2-oxoacid ferredoxin oxidoreductase subunit alpha: AQ980_11055; 2-oxoglutarate/2-oxoacid ferredoxin oxidoreductase subunit beta: AQ980_11060.
- 2-Oxoglutarate <=> Succinyl-CoA. 2-Oxoglutarate + CoA + NAD+ <=> Succinyl-CoA + CO2 + NADH + H+ (R08549, EC 1.2.1.105). Catalysed by 2-oxoglutarate dehydrogenase E1 component: AQ980_23520; dihydrolipoyl dehydrogenase: AQ980_09020, AQ980_10075, acoL; 2-oxoglutarate dehydrogenase E2 component (dihydrolipoamide succinyltransferase): AQ980_23525.
- L-Glutamate <=> L-Glutamyl 5-phosphate. ATP + L-Glutamate <=> ADP + L-Glutamyl 5-phosphate (R00239, EC 2.7.2.11). Catalysed by glutamate 5-kinase: AQ980_16165.
- Heme <=> 5-Oxo-delta-bilirubin. Heme + 5 Reduced acceptor + 4 Oxygen <=> 5-Oxo-delta-bilirubin + Fe2+ + Formaldehyde + 5 Acceptor + 4 H2O (R10468, EC 1.14.99.48). Catalysed by heme oxygenase (staphylobilin-producing): AQ980_16125.
- 3-Phospho-D-glycerate <=> 3-Phospho-D-glyceroyl phosphate. ATP + 3-Phospho-D-glycerate <=> ADP + 3-Phospho-D-glyceroyl phosphate (R01512, EC 2.7.2.3). Catalysed by phosphoglycerate kinase: pgk (AQ980_03940).
- 3-Phospho-D-glycerate <=> 3-Phosphonooxypyruvate. 3-Phospho-D-glycerate + NAD+ <=> 3-Phosphonooxypyruvate + NADH + H+ (R01513, EC 1.1.1.95). Catalysed by D-3-phosphoglycerate dehydrogenase / 2-oxoglutarate reductase: AQ980_17285.
- L-Serine <=> Pyruvate. L-Serine <=> Pyruvate + Ammonia (R00220, EC 4.3.1.17, 4.3.1.19). Catalysed by L-serine dehydratase: AQ980_09155, AQ980_09160, AQ980_13715, AQ980_13720; threonine dehydratase: AQ980_17650, AQ980_20845.
- O-Phospho-L-serine <=> 3-Phosphonooxypyruvate. O-Phospho-L-serine + 2-Oxoglutarate <=> 3-Phosphonooxypyruvate + L-Glutamate (R04173, EC 2.6.1.52). Catalysed by phosphoserine aminotransferase: AQ980_17290.
- L-Cystathionine <=> L-Cysteine. L-Cystathionine + H2O <=> L-Cysteine + Ammonia + 2-Oxobutanoate (R01001, EC 4.4.1.1). Catalysed by cystathionine gamma-lyase / homocysteine desulfhydrase: AQ980_07960.
- L-Cystathionine <=> L-Homocysteine. L-Cystathionine + H2O <=> L-Homocysteine + Ammonia + Pyruvate (R01286, EC 4.4.1.13). Catalysed by cysteine-S-conjugate beta-lyase: AQ980_05260.
- 2-(2'-Methylthio)ethylmalic acid <=> 3-(2'-Methylthio)ethylmalic acid (R08620, EC 4.2.1.170). Catalysed by 3-isopropylmalate/(R)-2-methylmalate dehydratase large subunit: AQ980_22795.
- 2-Oxo-5-methylthiopentanoic acid <=> Homomethionine. 2-Oxo-5-methylthiopentanoic acid + L-Amino acid <=> Homomethionine + 2-Oxo acid (R08622, EC 2.6.1.-). Catalysed by branched-chain amino acid aminotransferase: AQ980_20870, AQ980_22825.
- L-Homocysteine <=> L-Methionine. 5-Methyltetrahydropteroyltri-L-glutamate + L-Homocysteine <=> Tetrahydropteroyltri-L-glutamate + L-Methionine (R04405, EC 2.1.1.14). Catalysed by 5-methyltetrahydropteroyltriglutamate--homocysteine methyltransferase: AQ980_09900.
- D-Glycerate <=> 2-Phospho-D-glycerate. D-Glycerate + ATP <=> 2-Phospho-D-glycerate + ADP (R08572, EC 2.7.1.165). Catalysed by glycerate 2-kinase: AQ980_00875.
- 2-Phospho-D-glycerate <=> Phosphoenolpyruvate. 2-Phospho-D-glycerate <=> Phosphoenolpyruvate + H2O (R00658, EC 4.2.1.11). Catalysed by enolase 1/2/3: eno (AQ980_03955).
- 2-Phospho-D-glycerate <=> 3-Phospho-D-glycerate (R01518, EC 5.4.2.11, 5.4.2.12). Catalysed by 2,3-bisphosphoglycerate-dependent phosphoglycerate mutase: AQ980_04605, AQ980_11200, gpmA (AQ980_17565), AQ980_19790, AQ980_21325; 2,3-bisphosphoglycerate-independent phosphoglycerate mutase: AQ980_03950.
- Ammonia <=> L-Glutamine. L-Glutamine + H2O <=> L-Glutamate + Ammonia (R00256, EC 3.5.1.2). Catalysed by glutaminase: AQ980_28220.
- L-Proline <=> (S)-1-Pyrroline-5-carboxylate. L-Proline + NAD+ <=> (S)-1-Pyrroline-5-carboxylate + NADH + H+ (R01248, EC 1.5.1.2). Catalysed by pyrroline-5-carboxylate reductase: AQ980_00730, AQ980_09165, AQ980_16170.
- L-Proline <=> (S)-1-Pyrroline-5-carboxylate. L-Proline + NADP+ <=> (S)-1-Pyrroline-5-carboxylate + NADPH + H+ (R01251, EC 1.5.1.2). Catalysed by pyrroline-5-carboxylate reductase: AQ980_00730, AQ980_09165, AQ980_16170.
- L-Proline <=> (S)-1-Pyrroline-5-carboxylate. L-Proline + Quinone <=> (S)-1-Pyrroline-5-carboxylate + Hydroquinone (R01253, EC 1.5.5.2). Catalysed by proline dehydrogenase: AQ980_04435.
- ATP + Glycerol <=> ADP + sn-Glycerol 3-phosphate (R00847, EC 2.7.1.30). Catalysed by glycerol kinase: glpK (AQ980_24965).
- Links D-Glyceraldehyde and D-Glycerate. D-Glyceraldehyde + NAD+ + H2O <=> D-Glycerate + NADH + H+ (R01752, EC 1.2.1.3). Catalysed by aldehyde dehydrogenase (NAD+): AQ980_12190, AQ980_15425, AQ980_23390.
- CDP-diacylglycerol <=> Phosphatidylserine. CDP-diacylglycerol + L-Serine <=> CMP + Phosphatidylserine (R01800, EC 2.7.8.8). Catalysed by CDP-diacylglycerol---serine O-phosphatidyltransferase: AQ980_12540, AQ980_22725, AQ980_25320.
- Phosphatidylserine <=> Phosphatidylethanolamine. Phosphatidylserine <=> Phosphatidylethanolamine + CO2 (R02055, EC 4.1.1.65). Catalysed by phosphatidylserine decarboxylase: AQ980_08130.
- L-Ornithine <=> L-Glutamate 5-semialdehyde. L-Ornithine + 2-Oxoglutarate <=> L-Glutamate 5-semialdehyde + L-Glutamate (R00667, EC 2.6.1.13). Catalysed by ornithine--oxo-acid transaminase: rocD (AQ980_24385).
- L-Glutamate 5-semialdehyde <=> L-Glutamyl 5-phosphate. L-Glutamate 5-semialdehyde + Orthophosphate + NADP+ <=> L-Glutamyl 5-phosphate + NADPH + H+ (R03313, EC 1.2.1.41). Catalysed by glutamate-5-semialdehyde dehydrogenase: AQ980_16160.
- S-Adenosylmethioninamine + Putrescine <=> Spermidine. S-Adenosylmethioninamine + Putrescine <=> 5'-Methylthioadenosine + Spermidine (R01920, EC 2.5.1.16). Catalysed by spermidine synthase: AQ980_02435.
- sn-Glycerol 3-phosphate <=> Glycerone phosphate. sn-Glycerol 3-phosphate + NAD+ <=> Glycerone phosphate + NADH + H+ (R00842, EC 1.1.1.94). Catalysed by glycerol-3-phosphate dehydrogenase (NAD(P)+): AQ980_22280.
- sn-Glycerol 3-phosphate <=> Glycerone phosphate. sn-Glycerol 3-phosphate + NADP+ <=> Glycerone phosphate + NADPH + H+ (R00844, EC 1.1.1.94). Catalysed by glycerol-3-phosphate dehydrogenase (NAD(P)+): AQ980_22280.
- sn-Glycerol 3-phosphate <=> 1-Acyl-sn-glycerol 3-phosphate. Acyl phosphate + sn-Glycerol 3-phosphate <=> 1-Acyl-sn-glycerol 3-phosphate + Orthophosphate (R12241, EC 2.3.1.275). Catalysed by acyl phosphate:glycerol-3-phosphate acyltransferase: AQ980_11930.
- 2-Polyprenyl-6-methoxy-1,4-benzoquinone <=> 2-Polyprenyl-3-methyl-6-methoxy-1,4-benzoquinone. 2-Polyprenyl-6-methoxy-1,4-benzoquinone + S-Adenosyl-L-methionine <=> 2-Polyprenyl-3-methyl-6-methoxy-1,4-benzoquinone + S-Adenosyl-L-homocysteine (R08774). Catalysed by demethylmenaquinone methyltransferase / 2-methoxy-6-polyprenyl-1,4-benzoquinol methylase: AQ980_22240.
- D-Fructose 6-phosphate <=> D-Fructose 1,6-bisphosphate. ATP + D-Fructose 6-phosphate <=> ADP + D-Fructose 1,6-bisphosphate (R00756, EC 2.7.1.11). Catalysed by 6-phosphofructokinase 1: AQ980_06880.
- D-Fructose 1,6-bisphosphate <=> Glycerone phosphate + D-Glyceraldehyde 3-phosphate (R01068, EC 4.1.2.13). Catalysed by fructose-bisphosphate aldolase, class II: AQ980_02645.
- D-Glyceraldehyde 3-phosphate <=> Glycerone phosphate (R01015, EC 5.3.1.1). Catalysed by triosephosphate isomerase (TIM): tpiA (AQ980_03945).
- D-Glyceraldehyde 3-phosphate + Sedoheptulose 7-phosphate <=> D-Erythrose 4-phosphate + D-Fructose 6-phosphate. Sedoheptulose 7-phosphate + D-Glyceraldehyde 3-phosphate <=> D-Erythrose 4-phosphate + D-Fructose 6-phosphate (R08575, EC 2.2.1.2). Catalysed by transaldolase: AQ980_27265.
- D-Fructose 6-phosphate <=> D-Fructose 1,6-bisphosphate. D-Fructose 1,6-bisphosphate + H2O <=> D-Fructose 6-phosphate + Orthophosphate (R00762, EC 3.1.3.11). Catalysed by fructose-1,6-bisphosphatase II: glpX (AQ980_02655), glpX (AQ980_04655).
- 2-Oxoadipate <=> Glutaryl-CoA. 2-Oxoadipate + CoA + NAD+ <=> Glutaryl-CoA + CO2 + NADH + H+ (R01933, EC 1.2.1.-). Catalysed by dihydrolipoyl dehydrogenase: AQ980_09020, AQ980_10075, acoL; 2-oxoglutarate dehydrogenase E2 component (dihydrolipoamide succinyltransferase): AQ980_23525.
- Indole <=> L-Tryptophan. L-Serine + Indole <=> L-Tryptophan + H2O (R00674, EC 4.2.1.20). Catalysed by tryptophan synthase alpha chain: AQ980_23610; tryptophan synthase beta chain: AQ980_23615.
- S-Adenosyl-L-methionine <=> S-Adenosylmethioninamine. S-Adenosyl-L-methionine + H+ <=> S-Adenosylmethioninamine + CO2 (R00178, EC 4.1.1.50). Catalysed by S-adenosylmethionine decarboxylase: AQ980_06970.
- L-Arginine <=> Urea + L-Ornithine. L-Arginine + H2O <=> L-Ornithine + Urea (R00551, EC 3.5.3.1). Catalysed by arginase: AQ980_00870.
- L-Arginine <=> Agmatine. L-Arginine <=> Agmatine + CO2 (R00566, EC 4.1.1.19). Catalysed by arginine decarboxylase: AQ980_10110.
- Agmatine <=> Putrescine. Agmatine + H2O <=> Putrescine + Urea (R01157, EC 3.5.3.11). Catalysed by agmatinase: AQ980_02440.
- Agmatine <=> N-Carbamoylputrescine. Agmatine + H2O <=> N-Carbamoylputrescine + Ammonia (R01416, EC 3.5.3.12). Catalysed by agmatine deiminase: AQ980_12645, AQ980_12665.
- Prephenate <=> 3-(4-Hydroxyphenyl)pyruvate. Prephenate + NAD+ <=> 3-(4-Hydroxyphenyl)pyruvate + CO2 + NADH + H+ (R01728, EC 1.3.1.12). Catalysed by prephenate dehydrogenase: AQ980_15990.
- (S)-Malate <=> Oxaloacetate. (S)-Malate + Quinone <=> Oxaloacetate + Hydroquinone (R00361, EC 1.1.5.4). Catalysed by malate dehydrogenase (quinone): AQ980_16070.
- (S)-Malate <=> Fumarate. (S)-Malate <=> Fumarate + H2O (R01082, EC 4.2.1.2). Catalysed by fumarate hydratase, class I: AQ980_28295; fumarate hydratase, class II: AQ980_21210.
- D-Glucose 1-phosphate <=> alpha-D-Glucose 6-phosphate (R00959, EC 5.4.2.2). Catalysed by phosphoglucomutase: AQ980_05185.
- 6-Phospho-D-gluconate <=> D-Ribulose 5-phosphate. 6-Phospho-D-gluconate + NADP+ <=> D-Ribulose 5-phosphate + CO2 + NADPH + H+ (R01528, EC 1.1.1.44). Catalysed by 6-phosphogluconate dehydrogenase: AQ980_13125, AQ980_18495.
- 6-Phospho-D-gluconate <=> D-Ribulose 5-phosphate. 6-Phospho-D-gluconate + NAD+ <=> D-Ribulose 5-phosphate + CO2 + NADH + H+ (R10221, EC 1.1.1.343). Catalysed by 6-phosphogluconate dehydrogenase: AQ980_13125, AQ980_18495.
- D-Glucose 1-phosphate <=> D-Glucose 6-phosphate (R08639, EC 5.4.2.2). Catalysed by phosphoglucomutase: AQ980_05185.
- D-Glucose 6-phosphate <=> D-Glucose. ATP + D-Glucose <=> ADP + D-Glucose 6-phosphate (R00299, EC 2.7.1.2). Catalysed by glucokinase: AQ980_08500.
- D-Gluconic acid <=> 6-Phospho-D-gluconate. ATP + D-Gluconic acid <=> ADP + 6-Phospho-D-gluconate (R01737, EC 2.7.1.12). Catalysed by gluconokinase: AQ980_13140.
- 1D-myo-Inositol 3-phosphate <=> myo-Inositol. 1D-myo-Inositol 3-phosphate + H2O <=> myo-Inositol + Orthophosphate (R01187, EC 3.1.3.25). Catalysed by myo-inositol-1(or 4)-monophosphatase: AQ980_10130.
- Starch <=> D-Glucose 1-phosphate. Starch + Orthophosphate <=> Amylose + D-Glucose 1-phosphate (R02111, EC 2.4.1.1). Catalysed by glycogen phosphorylase: AQ980_05485.
- Succinate <=> Succinyl-CoA. ATP + Succinate + CoA <=> ADP + Orthophosphate + Succinyl-CoA (R00405, EC 6.2.1.5). Catalysed by succinyl-CoA synthetase beta subunit: sucC (AQ980_10750).
- Succinate <=> Fumarate. Quinone + Succinate <=> Hydroquinone + Fumarate (R02164, EC 1.3.5.1). Catalysed by succinate dehydrogenase flavoprotein subunit: sdhA (AQ980_07310); succinate dehydrogenase iron-sulfur subunit: sdhB (AQ980_07315); succinate dehydrogenase cytochrome b subunit: AQ980_07305.
- Succinate <=> Succinyl-CoA. Succinyl-CoA + Acetate <=> Acetyl-CoA + Succinate (R10343, EC 2.8.3.18). Catalysed by succinyl-CoA:acetate CoA-transferase: AQ980_20800.
- L-Threonine <=> 2-Oxobutanoate. L-Threonine <=> 2-Oxobutanoate + Ammonia (R00996, EC 4.3.1.19). Catalysed by threonine dehydratase: AQ980_17650, AQ980_20845.
- Penicillin <=> Penicilloic acid. Penicillin + H2O <=> Penicilloic acid (R06363, EC 3.5.2.6). Catalysed by beta-lactamase class A: AQ980_17160.
- IMP <=> 1-(5'-Phosphoribosyl)-5-formamido-4-imidazolecarboxamide. IMP + H2O <=> 1-(5'-Phosphoribosyl)-5-formamido-4-imidazolecarboxamide (R01127, EC 3.5.4.10). Catalysed by phosphoribosylaminoimidazolecarboxamide formyltransferase / IMP cyclohydrolase: purH (AQ980_29300).
- IMP <=> Xanthosine 5'-phosphate. IMP + NAD+ + H2O <=> Xanthosine 5'-phosphate + NADH + H+ (R01130, EC 1.1.1.205). Catalysed by IMP dehydrogenase: AQ980_01750.
- Xanthosine 5'-phosphate <=> Xanthosine. Xanthosine 5'-phosphate + H2O <=> Xanthosine + Orthophosphate (R02719, EC 3.1.3.5). Catalysed by 5'-nucleotidase: AQ980_11445.
- Xanthosine <=> Xanthine. Xanthosine + H2O <=> Xanthine + D-Ribose (R02143, EC 3.2.2.1). Catalysed by purine nucleosidase: AQ980_03960, AQ980_12205, AQ980_15705.
- Xanthosine <=> Xanthine. Xanthosine + Orthophosphate <=> Xanthine + alpha-D-Ribose 1-phosphate (R02297, EC 2.4.2.1). Catalysed by purine-nucleoside phosphorylase: AQ980_22490.
- L-Asparagine <=> L-Aspartate. ATP + L-Aspartate + Ammonia <=> AMP + Diphosphate + L-Asparagine (R00483, EC 6.3.1.1). Catalysed by aspartate--ammonia ligase: AQ980_21030.
- Sulfate <=> Adenylyl sulfate. ATP + Sulfate <=> Diphosphate + Adenylyl sulfate (R00529, EC 2.7.7.4). Catalysed by sulfate adenylyltransferase: sat (AQ980_22695).
- L-Asparagine <=> L-Aspartate. ATP + L-Aspartate + L-Glutamine + H2O <=> AMP + Diphosphate + L-Asparagine + L-Glutamate (R00578, EC 6.3.5.4). Catalysed by asparagine synthase (glutamine-hydrolysing): AQ980_13685, AQ980_24370.
- (S)-Lactate <=> Pyruvate. (S)-Lactate + NAD+ <=> Pyruvate + NADH + H+ (R00703, EC 1.1.1.27). Catalysed by L-lactate dehydrogenase: ldh (AQ980_04485), AQ980_05450, AQ980_20565.
- Ethanol <=> Acetaldehyde. Ethanol + NAD+ <=> Acetaldehyde + NADH + H+ (R00754, EC 1.1.1.1). Catalysed by alcohol dehydrogenase: AQ980_12595; S-(hydroxymethyl)glutathione dehydrogenase / alcohol dehydrogenase: AQ980_16820; acetaldehyde dehydrogenase / alcohol dehydrogenase: AQ980_07965; alcohol dehydrogenase, propanol-preferring: adhP (AQ980_18520).
- L-Leucine <=> 4-Methyl-2-oxopentanoate. L-Leucine + H2O + NAD+ <=> 4-Methyl-2-oxopentanoate + Ammonia + NADH + H+ (R01088, EC 1.4.1.9). Catalysed by leucine dehydrogenase: AQ980_09010.
- L-Leucine <=> 4-Methyl-2-oxopentanoate. L-Leucine + 2-Oxoglutarate <=> 4-Methyl-2-oxopentanoate + L-Glutamate (R01090, EC 2.6.1.42). Catalysed by branched-chain amino acid aminotransferase: AQ980_20870, AQ980_22825.
- Butanoyl-CoA <=> Crotonoyl-CoA. Butanoyl-CoA + FAD <=> FADH2 + Crotonoyl-CoA (R01175, EC 1.3.8.1). Catalysed by butyryl-CoA dehydrogenase: AQ980_02615.
- beta-D-Glucose <=> beta-D-Glucose 6-phosphate. ATP + beta-D-Glucose <=> ADP + beta-D-Glucose 6-phosphate (R01600, EC 2.7.1.2). Catalysed by glucokinase: AQ980_08500.
- alpha-D-Glucose <=> alpha-D-Glucose 6-phosphate. ATP + alpha-D-Glucose <=> ADP + alpha-D-Glucose 6-phosphate (R01786, EC 2.7.1.2). Catalysed by glucokinase: AQ980_08500.
- N-Acetylornithine <=> N-Acetyl-L-glutamate 5-semialdehyde. N-Acetylornithine + 2-Oxoglutarate <=> N-Acetyl-L-glutamate 5-semialdehyde + L-Glutamate (R02283, EC 2.6.1.11). Catalysed by acetylornithine/N-succinyldiaminopimelate aminotransferase: AQ980_09200, AQ980_16345.
- (S)-3-Hydroxybutanoyl-CoA <=> Crotonoyl-CoA. (S)-3-Hydroxybutanoyl-CoA <=> Crotonoyl-CoA + H2O (R03026, EC 4.2.1.150). Catalysed by short-chain-enoyl-CoA hydratase: AQ980_13895.
- (S)-2-Methylbutanoyl-CoA <=> 2-Methylbut-2-enoyl-CoA. (S)-2-Methylbutanoyl-CoA + Acceptor <=> 2-Methylbut-2-enoyl-CoA + Reduced acceptor (R03172, EC 1.3.8.1). Catalysed by butyryl-CoA dehydrogenase: AQ980_02615.
- 5'-Phosphoribosyl-N-formylglycinamide <=> 2-(Formamido)-N1-(5'-phosphoribosyl)acetamidine. ATP + 5'-Phosphoribosyl-N-formylglycinamide + L-Glutamine + H2O <=> ADP + Orthophosphate + 2-(Formamido)-N1-(5'-phosphoribosyl)acetamidine + L-Glutamate (R04463, EC 6.3.5.3). Catalysed by phosphoribosylformylglycinamidine synthase subunit PurL: AQ980_29320.
- 1-(5'-Phosphoribosyl)-5-amino-4-imidazolecarboxamide <=> 1-(5'-Phosphoribosyl)-5-formamido-4-imidazolecarboxamide. 10-Formyltetrahydrofolate + 1-(5'-Phosphoribosyl)-5-amino-4-imidazolecarboxamide <=> Tetrahydrofolate + 1-(5'-Phosphoribosyl)-5-formamido-4-imidazolecarboxamide (R04560, EC 2.1.2.3). Catalysed by phosphoribosylaminoimidazolecarboxamide formyltransferase / IMP cyclohydrolase: purH.
- 2-Octaprenyl-6-methoxy-1,4-benzoquinone <=> 2-Octaprenyl-3-methyl-6-methoxy-1,4-benzoquinone. 2-Octaprenyl-6-methoxy-1,4-benzoquinone + S-Adenosyl-L-methionine <=> 2-Octaprenyl-3-methyl-6-methoxy-1,4-benzoquinone + S-Adenosyl-L-homocysteine (R04990). Catalysed by demethylmenaquinone methyltransferase / 2-methoxy-6-polyprenyl-1,4-benzoquinol methylase: AQ980_22240.
- UDP-glucose <=> D-Glucose 1-phosphate. UTP + D-Glucose 1-phosphate <=> Diphosphate + UDP-glucose (R00289, EC 2.7.7.9). Catalysed by UTP--glucose-1-phosphate uridylyltransferase: AQ980_02960, AQ980_05190.
- (S)-3-Methyl-2-oxopentanoic acid + Enzyme N6-(lipoyl)lysine <=> [Dihydrolipoyllysine-residue (2-methylpropanoyl)transferase] S-(2-methylbutanoyl)dihydrolipoyllysine + CO2 (R04225, EC 1.2.4.4). Catalysed by 2-oxoisovalerate dehydrogenase E1 component subunit alpha: AQ980_09025; 2-oxoisovalerate dehydrogenase E1 component subunit beta: AQ980_09030.
- Enzyme N6-(dihydrolipoyl)lysine + NAD+ <=> Enzyme N6-(lipoyl)lysine + NADH + H+ (R07618, EC 1.8.1.4). Catalysed by dihydrolipoyl dehydrogenase: AQ980_09020, AQ980_10075, acoL.
- Sinigrin-6-phosphate + H2O <=> Allyl isothiocyanate + Sulfate + D-Glucose 6-phosphate (R13792, EC 3.2.1.86). Catalysed by 6-phospho-beta-glucosidase: AQ980_11125.

[Other genes on the map]
- AQ980_02070: nitric oxide synthase [K00491; EC 1.14.14.47]
- AQ980_10655: phosphate acyltransferase [K03621; EC 2.3.1.274]

[Modules complete in this genome]
- Lysine biosynthesis, DAP aminotransferase pathway, aspartate => lysine (M00527)
- Valine/isoleucine biosynthesis, pyruvate => valine / 2-oxobutanoate => isoleucine (M00019)
- Shikimate pathway, phosphoenolpyruvate + erythrose-4P => chorismate (M00022)
- Tryptophan biosynthesis, chorismate => tryptophan (M00023)
- Riboflavin biosynthesis, plants and bacteria, GTP => riboflavin/FMN/FAD (M00125)
- Histidine biosynthesis, PRPP => histidine (M00026)
- Glyoxylate cycle (M00012)
- Menaquinone biosynthesis, chorismate (+ polyprenyl-PP) => menaquinol (M00116)
- Pantothenate biosynthesis, valine/L-aspartate => pantothenate (M00119)
- Threonine biosynthesis, aspartate => homoserine => threonine (M00018)
- C5 isoprenoid biosynthesis, non-mevalonate pathway (M00096)
- Leucine biosynthesis, 2-oxoisovalerate => 2-oxoisocaproate (M00432)
- dTDP-L-Rha biosynthesis, Glc-1P => dTDP-L-Rha (M00793)
